ecModel_batch (Yeast-Species-GEMs, ec_yHMPu5000034710_Kluyveromyces_dobzhanskii_GEM): Glycerolipid metabolism (part 3 of 4)
Organism: an organism that the file does not name
540 reactions and 28 genes.

reaction | equation | compartment | EC | gene rule | PMID
PC (1-18:1, 2-16:1) diacylglycerol (1-18:0, 2-18:1) acyltransferase, ER membrane | diglyceride (1-18:0, 2-18:1) + phosphatidylcholine (1-18:1, 2-16:1) => triglyceride (1-18:0, 2-18:1, 3-16:1) + 1-acylglycerophosphocholine (18:1) | endoplasmic reticulum membrane | 2.3.1.158 | LRO1 | -
PC (1-18:1, 2-18:1) diacylglycerol (1-18:0, 2-18:1) acyltransferase, ER membrane (reversible) | triglyceride (1-18:0, 2-18:1, 3-18:1) + 1-acylglycerophosphocholine (18:1) => diglyceride (1-18:0, 2-18:1) + phosphatidylcholine (1-18:1, 2-18:1) | endoplasmic reticulum membrane | 2.3.1.158 | LRO1 | -
PC (1-16:0, 2-18:1) diacylglycerol (1-18:0, 2-18:1) acyltransferase, ER membrane | diglyceride (1-18:0, 2-18:1) + phosphatidylcholine (1-16:0, 2-18:1) => triglyceride (1-18:0, 2-18:1, 3-18:1) + 1-acylglycerophosphocholine (16:0) | endoplasmic reticulum membrane | 2.3.1.158 | LRO1 | -
PC (1-16:1, 2-18:1) diacylglycerol (1-18:0, 2-18:1) acyltransferase, ER membrane (reversible) | triglyceride (1-18:0, 2-18:1, 3-18:1) + 1-acylglycerophosphocholine (16:1) => diglyceride (1-18:0, 2-18:1) + phosphatidylcholine (1-16:1, 2-18:1) | endoplasmic reticulum membrane | 2.3.1.158 | LRO1 | -
PC (1-16:1, 2-18:1) diacylglycerol (1-18:0, 2-18:1) acyltransferase, ER membrane | diglyceride (1-18:0, 2-18:1) + phosphatidylcholine (1-16:1, 2-18:1) => triglyceride (1-18:0, 2-18:1, 3-18:1) + 1-acylglycerophosphocholine (16:1) | endoplasmic reticulum membrane | 2.3.1.158 | LRO1 | -
PC (1-16:1, 2-16:1) diacylglycerol (1-18:1, 2-18:1) acyltransferase, ER membrane (reversible) | triglyceride (1-18:1, 2-18:1, 3-16:1) + 1-acylglycerophosphocholine (16:1) => diglyceride (1-18:1, 2-18:1) + phosphatidylcholine (1-16:1, 2-16:1) | endoplasmic reticulum membrane | 2.3.1.158 | LRO1 | -
diacylglycerol acyltransferase (1-18:1, 2-18:1, 3-16:0), ER membrane | palmitoyl-CoA + diglyceride (1-18:1, 2-18:1) => CoA + triglyceride (1-18:1, 2-18:1, 3-16:0) | endoplasmic reticulum membrane | 2.3.1.20, 2.3.1.22, 2.3.1.26 | ARE1 or ARE2 | -
diacylglycerol acyltransferase (1-18:1, 2-18:1, 3-16:1), ER membrane | palmitoleoyl-CoA(4-) + diglyceride (1-18:1, 2-18:1) => CoA + triglyceride (1-18:1, 2-18:1, 3-16:1) | endoplasmic reticulum membrane | 2.3.1.20, 2.3.1.22, 2.3.1.26 | ARE1 or ARE2 | -
PE (1-16:0, 2-16:1) diacylglycerol (1-18:1, 2-18:1) acyltransferase, ER membrane (reversible) | triglyceride (1-18:1, 2-18:1, 3-16:1) + 1-acylglycerophosphoethanolamine (16:0) => diglyceride (1-18:1, 2-18:1) + phosphatidylethanolamine (1-16:0, 2-16:1) | endoplasmic reticulum membrane | 2.3.1.158 | LRO1 | -
diacylglycerol acyltransferase (1-18:1, 2-18:1, 3-18:0), ER membrane | stearoyl-CoA + diglyceride (1-18:1, 2-18:1) => CoA + triglyceride (1-18:1, 2-18:1, 3-18:0) | endoplasmic reticulum membrane | 2.3.1.20, 2.3.1.22, 2.3.1.26 | ARE1 or ARE2 | -
diacylglycerol acyltransferase (1-18:1, 2-18:1, 3-18:1), ER membrane | oleoyl-CoA + diglyceride (1-18:1, 2-18:1) => CoA + triglyceride (1-18:1, 2-18:1, 3-18:1) | endoplasmic reticulum membrane | 2.3.1.20, 2.3.1.22, 2.3.1.26 | ARE1 or ARE2 | -
PE (1-16:0, 2-18:1) diacylglycerol (1-18:1, 2-18:1) acyltransferase, ER membrane (reversible) | triglyceride (1-18:1, 2-18:1, 3-18:1) + 1-acylglycerophosphoethanolamine (16:0) => diglyceride (1-18:1, 2-18:1) + phosphatidylethanolamine (1-16:0, 2-18:1) | endoplasmic reticulum membrane | 2.3.1.158 | LRO1 | -
PE (1-16:0, 2-16:1) diacylglycerol (1-18:1, 2-18:1) acyltransferase, ER membrane | diglyceride (1-18:1, 2-18:1) + phosphatidylethanolamine (1-16:0, 2-16:1) => triglyceride (1-18:1, 2-18:1, 3-16:1) + 1-acylglycerophosphoethanolamine (16:0) | endoplasmic reticulum membrane | 2.3.1.158 | LRO1 | -
PE (1-16:1, 2-16:1) diacylglycerol (1-18:1, 2-18:1) acyltransferase, ER membrane (reversible) | triglyceride (1-18:1, 2-18:1, 3-16:1) + 1-acylglycerophosphoethanolamine (16:1) => diglyceride (1-18:1, 2-18:1) + phosphatidylethanolamine (1-16:1, 2-16:1) | endoplasmic reticulum membrane | 2.3.1.158 | LRO1 | -
PE (1-16:1, 2-16:1) diacylglycerol (1-18:1, 2-18:1) acyltransferase, ER membrane | diglyceride (1-18:1, 2-18:1) + phosphatidylethanolamine (1-16:1, 2-16:1) => triglyceride (1-18:1, 2-18:1, 3-16:1) + 1-acylglycerophosphoethanolamine (16:1) | endoplasmic reticulum membrane | 2.3.1.158 | LRO1 | -
PE (1-18:0, 2-16:1) diacylglycerol (1-18:1, 2-18:1) acyltransferase, ER membrane (reversible) | triglyceride (1-18:1, 2-18:1, 3-16:1) + 1-acylglycerophosphoethanolamine (18:0) => diglyceride (1-18:1, 2-18:1) + phosphatidylethanolamine (1-18:0, 2-16:1) | endoplasmic reticulum membrane | 2.3.1.158 | LRO1 | -
PE (1-18:0, 2-16:1) diacylglycerol (1-18:1, 2-18:1) acyltransferase, ER membrane | diglyceride (1-18:1, 2-18:1) + phosphatidylethanolamine (1-18:0, 2-16:1) => triglyceride (1-18:1, 2-18:1, 3-16:1) + 1-acylglycerophosphoethanolamine (18:0) | endoplasmic reticulum membrane | 2.3.1.158 | LRO1 | -
PE (1-18:1, 2-16:1) diacylglycerol (1-18:1, 2-18:1) acyltransferase, ER membrane (reversible) | triglyceride (1-18:1, 2-18:1, 3-16:1) + 1-acylglycerophosphoethanolamine (18:1) => diglyceride (1-18:1, 2-18:1) + phosphatidylethanolamine (1-18:1, 2-16:1) | endoplasmic reticulum membrane | 2.3.1.158 | LRO1 | -
PE (1-18:1, 2-16:1) diacylglycerol (1-18:1, 2-18:1) acyltransferase, ER membrane | diglyceride (1-18:1, 2-18:1) + phosphatidylethanolamine (1-18:1, 2-16:1) => triglyceride (1-18:1, 2-18:1, 3-16:1) + 1-acylglycerophosphoethanolamine (18:1) | endoplasmic reticulum membrane | 2.3.1.158 | LRO1 | -
PC (1-16:0, 2-16:1) diacylglycerol (1-18:1, 2-18:1) acyltransferase, ER membrane (reversible) | triglyceride (1-18:1, 2-18:1, 3-16:1) + 1-acylglycerophosphocholine (16:0) => diglyceride (1-18:1, 2-18:1) + phosphatidylcholine (1-16:0, 2-16:1) | endoplasmic reticulum membrane | 2.3.1.158 | LRO1 | -
PE (1-16:0, 2-18:1) diacylglycerol (1-18:1, 2-18:1) acyltransferase, ER membrane | diglyceride (1-18:1, 2-18:1) + phosphatidylethanolamine (1-16:0, 2-18:1) => triglyceride (1-18:1, 2-18:1, 3-18:1) + 1-acylglycerophosphoethanolamine (16:0) | endoplasmic reticulum membrane | 2.3.1.158 | LRO1 | -
PE (1-16:1, 2-18:1) diacylglycerol (1-18:1, 2-18:1) acyltransferase, ER membrane (reversible) | triglyceride (1-18:1, 2-18:1, 3-18:1) + 1-acylglycerophosphoethanolamine (16:1) => diglyceride (1-18:1, 2-18:1) + phosphatidylethanolamine (1-16:1, 2-18:1) | endoplasmic reticulum membrane | 2.3.1.158 | LRO1 | -
PE (1-16:1, 2-18:1) diacylglycerol (1-18:1, 2-18:1) acyltransferase, ER membrane | diglyceride (1-18:1, 2-18:1) + phosphatidylethanolamine (1-16:1, 2-18:1) => triglyceride (1-18:1, 2-18:1, 3-18:1) + 1-acylglycerophosphoethanolamine (16:1) | endoplasmic reticulum membrane | 2.3.1.158 | LRO1 | -
PE (1-18:0, 2-18:1) diacylglycerol (1-18:1, 2-18:1) acyltransferase, ER membrane (reversible) | triglyceride (1-18:1, 2-18:1, 3-18:1) + 1-acylglycerophosphoethanolamine (18:0) => diglyceride (1-18:1, 2-18:1) + phosphatidylethanolamine (1-18:0, 2-18:1) | endoplasmic reticulum membrane | 2.3.1.158 | LRO1 | -
PE (1-18:0, 2-18:1) diacylglycerol (1-18:1, 2-18:1) acyltransferase, ER membrane | diglyceride (1-18:1, 2-18:1) + phosphatidylethanolamine (1-18:0, 2-18:1) => triglyceride (1-18:1, 2-18:1, 3-18:1) + 1-acylglycerophosphoethanolamine (18:0) | endoplasmic reticulum membrane | 2.3.1.158 | LRO1 | -
PE (1-18:1, 2-18:1) diacylglycerol (1-18:1, 2-18:1) acyltransferase, ER membrane (reversible) | triglyceride (1-18:1, 2-18:1, 3-18:1) + 1-acylglycerophosphoethanolamine (18:1) => diglyceride (1-18:1, 2-18:1) + phosphatidylethanolamine (1-18:1, 2-18:1) | endoplasmic reticulum membrane | 2.3.1.158 | LRO1 | -
PE (1-18:1, 2-18:1) diacylglycerol (1-18:1, 2-18:1) acyltransferase, ER membrane | diglyceride (1-18:1, 2-18:1) + phosphatidylethanolamine (1-18:1, 2-18:1) => triglyceride (1-18:1, 2-18:1, 3-18:1) + 1-acylglycerophosphoethanolamine (18:1) | endoplasmic reticulum membrane | 2.3.1.158 | LRO1 | -
PC (1-16:0, 2-18:1) diacylglycerol (1-18:1, 2-18:1) acyltransferase, ER membrane (reversible) | triglyceride (1-18:1, 2-18:1, 3-18:1) + 1-acylglycerophosphocholine (16:0) => diglyceride (1-18:1, 2-18:1) + phosphatidylcholine (1-16:0, 2-18:1) | endoplasmic reticulum membrane | 2.3.1.158 | LRO1 | -
PC (1-16:0, 2-16:1) diacylglycerol (1-18:1, 2-18:1) acyltransferase, ER membrane | diglyceride (1-18:1, 2-18:1) + phosphatidylcholine (1-16:0, 2-16:1) => triglyceride (1-18:1, 2-18:1, 3-16:1) + 1-acylglycerophosphocholine (16:0) | endoplasmic reticulum membrane | 2.3.1.158 | LRO1 | -
PC (1-18:0, 2-16:1) diacylglycerol (1-18:1, 2-18:1) acyltransferase, ER membrane (reversible) | triglyceride (1-18:1, 2-18:1, 3-16:1) + 1-acylglycerophosphocholine (18:0) => diglyceride (1-18:1, 2-18:1) + phosphatidylcholine (1-18:0, 2-16:1) | endoplasmic reticulum membrane | 2.3.1.158 | LRO1 | -
PC (1-16:1, 2-16:1) diacylglycerol (1-18:1, 2-18:1) acyltransferase, ER membrane | diglyceride (1-18:1, 2-18:1) + phosphatidylcholine (1-16:1, 2-16:1) => triglyceride (1-18:1, 2-18:1, 3-16:1) + 1-acylglycerophosphocholine (16:1) | endoplasmic reticulum membrane | 2.3.1.158 | LRO1 | -
PC (1-18:1, 2-16:1) diacylglycerol (1-18:1, 2-18:1) acyltransferase, ER membrane (reversible) | triglyceride (1-18:1, 2-18:1, 3-16:1) + 1-acylglycerophosphocholine (18:1) => diglyceride (1-18:1, 2-18:1) + phosphatidylcholine (1-18:1, 2-16:1) | endoplasmic reticulum membrane | 2.3.1.158 | LRO1 | -
PC (1-18:0, 2-16:1) diacylglycerol (1-18:1, 2-18:1) acyltransferase, ER membrane | diglyceride (1-18:1, 2-18:1) + phosphatidylcholine (1-18:0, 2-16:1) => triglyceride (1-18:1, 2-18:1, 3-16:1) + 1-acylglycerophosphocholine (18:0) | endoplasmic reticulum membrane | 2.3.1.158 | LRO1 | -
PC (1-18:0, 2-18:1) diacylglycerol (1-18:1, 2-18:1) acyltransferase, ER membrane (reversible) | triglyceride (1-18:1, 2-18:1, 3-18:1) + 1-acylglycerophosphocholine (18:0) => diglyceride (1-18:1, 2-18:1) + phosphatidylcholine (1-18:0, 2-18:1) | endoplasmic reticulum membrane | 2.3.1.158 | LRO1 | -
PC (1-18:1, 2-16:1) diacylglycerol (1-18:1, 2-18:1) acyltransferase, ER membrane | diglyceride (1-18:1, 2-18:1) + phosphatidylcholine (1-18:1, 2-16:1) => triglyceride (1-18:1, 2-18:1, 3-16:1) + 1-acylglycerophosphocholine (18:1) | endoplasmic reticulum membrane | 2.3.1.158 | LRO1 | -
PC (1-18:1, 2-18:1) diacylglycerol (1-18:1, 2-18:1) acyltransferase, ER membrane (reversible) | triglyceride (1-18:1, 2-18:1, 3-18:1) + 1-acylglycerophosphocholine (18:1) => diglyceride (1-18:1, 2-18:1) + phosphatidylcholine (1-18:1, 2-18:1) | endoplasmic reticulum membrane | 2.3.1.158 | LRO1 | -
PC (1-16:0, 2-18:1) diacylglycerol (1-18:1, 2-18:1) acyltransferase, ER membrane | diglyceride (1-18:1, 2-18:1) + phosphatidylcholine (1-16:0, 2-18:1) => triglyceride (1-18:1, 2-18:1, 3-18:1) + 1-acylglycerophosphocholine (16:0) | endoplasmic reticulum membrane | 2.3.1.158 | LRO1 | -
PC (1-16:1, 2-18:1) diacylglycerol (1-18:1, 2-18:1) acyltransferase, ER membrane (reversible) | triglyceride (1-18:1, 2-18:1, 3-18:1) + 1-acylglycerophosphocholine (16:1) => diglyceride (1-18:1, 2-18:1) + phosphatidylcholine (1-16:1, 2-18:1) | endoplasmic reticulum membrane | 2.3.1.158 | LRO1 | -
PC (1-16:1, 2-18:1) diacylglycerol (1-18:1, 2-18:1) acyltransferase, ER membrane | diglyceride (1-18:1, 2-18:1) + phosphatidylcholine (1-16:1, 2-18:1) => triglyceride (1-18:1, 2-18:1, 3-18:1) + 1-acylglycerophosphocholine (16:1) | endoplasmic reticulum membrane | 2.3.1.158 | LRO1 | -
PC (1-18:0, 2-18:1) diacylglycerol (1-18:1, 2-18:1) acyltransferase, ER membrane | diglyceride (1-18:1, 2-18:1) + phosphatidylcholine (1-18:0, 2-18:1) => triglyceride (1-18:1, 2-18:1, 3-18:1) + 1-acylglycerophosphocholine (18:0) | endoplasmic reticulum membrane | 2.3.1.158 | LRO1 | -
PC (1-18:1, 2-18:1) diacylglycerol (1-18:1, 2-18:1) acyltransferase, ER membrane | diglyceride (1-18:1, 2-18:1) + phosphatidylcholine (1-18:1, 2-18:1) => triglyceride (1-18:1, 2-18:1, 3-18:1) + 1-acylglycerophosphocholine (18:1) | endoplasmic reticulum membrane | 2.3.1.158 | LRO1 | -
PC (1-18:1, 2-18:1) diacylglycerol (1-16:0, 2-16:1) acyltransferase, ER membrane | diglyceride (1-16:0, 2-16:1) + phosphatidylcholine (1-18:1, 2-18:1) => triglyceride (1-16:0, 2-16:1, 3-18:1) + 1-acylglycerophosphocholine (18:1) | endoplasmic reticulum membrane | 2.3.1.158 | LRO1 | -
PC (1-18:1, 2-18:1) diacylglycerol (1-16:1, 2-16:1) acyltransferase, ER membrane | diglyceride (1-16:1, 2-16:1) + phosphatidylcholine (1-18:1, 2-18:1) => triglyceride (1-16:1, 2-16:1, 3-18:1) + 1-acylglycerophosphocholine (18:1) | endoplasmic reticulum membrane | 2.3.1.158 | LRO1 | -
PC (1-18:1, 2-18:1) diacylglycerol (1-18:0, 2-16:1) acyltransferase, ER membrane | diglyceride (1-18:0, 2-16:1) + phosphatidylcholine (1-18:1, 2-18:1) => triglyceride (1-18:0, 2-16:1, 3-18:1) + 1-acylglycerophosphocholine (18:1) | endoplasmic reticulum membrane | 2.3.1.158 | LRO1 | -
PC (1-18:1, 2-18:1) diacylglycerol (1-18:1, 2-16:1) acyltransferase, ER membrane | diglyceride (1-18:1, 2-16:1) + phosphatidylcholine (1-18:1, 2-18:1) => triglyceride (1-18:1, 2-16:1, 3-18:1) + 1-acylglycerophosphocholine (18:1) | endoplasmic reticulum membrane | 2.3.1.158 | LRO1 | -
PC (1-18:1, 2-18:1) diacylglycerol (1-16:0, 2-18:1) acyltransferase, ER membrane | diglyceride (1-16:0, 2-18:1) + phosphatidylcholine (1-18:1, 2-18:1) => triglyceride (1-16:0, 2-18:1, 3-18:1) + 1-acylglycerophosphocholine (18:1) | endoplasmic reticulum membrane | 2.3.1.158 | LRO1 | -
PC (1-18:1, 2-18:1) diacylglycerol (1-16:1, 2-18:1) acyltransferase, ER membrane | diglyceride (1-16:1, 2-18:1) + phosphatidylcholine (1-18:1, 2-18:1) => triglyceride (1-16:1, 2-18:1, 3-18:1) + 1-acylglycerophosphocholine (18:1) | endoplasmic reticulum membrane | 2.3.1.158 | LRO1 | -
PC (1-18:1, 2-18:1) diacylglycerol (1-18:0, 2-18:1) acyltransferase, ER membrane | diglyceride (1-18:0, 2-18:1) + phosphatidylcholine (1-18:1, 2-18:1) => triglyceride (1-18:0, 2-18:1, 3-18:1) + 1-acylglycerophosphocholine (18:1) | endoplasmic reticulum membrane | 2.3.1.158 | LRO1 | -
PC (1-18:0, 2-18:1) diacylglycerol (1-16:1, 2-16:1) acyltransferase, ER membrane | diglyceride (1-16:1, 2-16:1) + phosphatidylcholine (1-18:0, 2-18:1) => triglyceride (1-16:1, 2-16:1, 3-18:1) + 1-acylglycerophosphocholine (18:0) | endoplasmic reticulum membrane | 2.3.1.158 | LRO1 | -
PC (1-18:0, 2-18:1) diacylglycerol (1-18:0, 2-16:1) acyltransferase, ER membrane | diglyceride (1-18:0, 2-16:1) + phosphatidylcholine (1-18:0, 2-18:1) => triglyceride (1-18:0, 2-16:1, 3-18:1) + 1-acylglycerophosphocholine (18:0) | endoplasmic reticulum membrane | 2.3.1.158 | LRO1 | -
PC (1-18:0, 2-18:1) diacylglycerol (1-18:1, 2-16:1) acyltransferase, ER membrane | diglyceride (1-18:1, 2-16:1) + phosphatidylcholine (1-18:0, 2-18:1) => triglyceride (1-18:1, 2-16:1, 3-18:1) + 1-acylglycerophosphocholine (18:0) | endoplasmic reticulum membrane | 2.3.1.158 | LRO1 | -
PC (1-18:0, 2-18:1) diacylglycerol (1-16:0, 2-18:1) acyltransferase, ER membrane | diglyceride (1-16:0, 2-18:1) + phosphatidylcholine (1-18:0, 2-18:1) => triglyceride (1-16:0, 2-18:1, 3-18:1) + 1-acylglycerophosphocholine (18:0) | endoplasmic reticulum membrane | 2.3.1.158 | LRO1 | -
PC (1-18:0, 2-18:1) diacylglycerol (1-16:1, 2-18:1) acyltransferase, ER membrane | diglyceride (1-16:1, 2-18:1) + phosphatidylcholine (1-18:0, 2-18:1) => triglyceride (1-16:1, 2-18:1, 3-18:1) + 1-acylglycerophosphocholine (18:0) | endoplasmic reticulum membrane | 2.3.1.158 | LRO1 | -
PC (1-18:0, 2-18:1) diacylglycerol (1-18:0, 2-18:1) acyltransferase, ER membrane | diglyceride (1-18:0, 2-18:1) + phosphatidylcholine (1-18:0, 2-18:1) => triglyceride (1-18:0, 2-18:1, 3-18:1) + 1-acylglycerophosphocholine (18:0) | endoplasmic reticulum membrane | 2.3.1.158 | LRO1 | -
1-acyl-sn-glycerol-3-phosphate acyltransferase (1-16:0, 2-18:1), ER membrane (arm) | oleoyl-CoA + 1-acyl-sn-glycerol 3-phosphate (16:0) => pmet_r_2333 | endoplasmic reticulum membrane | - | SLC1 or ALE1 | -
1-acyl-sn-glycerol-3-phosphate acyltransferase (1-16:0, 2-18:1), ER membrane (No1) | pmet_r_2333 [endoplasmic reticulum membrane] + 0.0037037 prot_A0A0A8L7D0 [cytoplasm] => CoA [endoplasmic reticulum membrane] + phosphatidate (1-16:0, 2-18:1) [endoplasmic reticulum membrane] | several | - | SLC1 | -
PA phosphatase (1-16:0, 2-18:1), ER membrane | H2O + phosphatidate (1-16:0, 2-18:1) => phosphate + diglyceride (1-16:0, 2-18:1) | endoplasmic reticulum membrane | 3.1.3.4 | PAH1 | -
1-acyl-sn-glycerol-3-phosphate acyltransferase (1-16:0, 2-18:1), ER membrane (No2) | pmet_r_2333 [endoplasmic reticulum membrane] + 0.0037037 prot_A0A0A8LDD9 [cytoplasm] => CoA [endoplasmic reticulum membrane] + phosphatidate (1-16:0, 2-18:1) [endoplasmic reticulum membrane] | several | - | ALE1 | -
glycerol-3-phosphate acyltransferase (16:1), ER membrane | palmitoleoyl-CoA(4-) + glycerol 3-phosphate => CoA + 1-acyl-sn-glycerol 3-phosphate (16:1) | endoplasmic reticulum membrane | 2.3.1.15, 2.3.1.42 | SCT1 or GPT2 | -
1-acyl-sn-glycerol-3-phosphate acyltransferase (1-16:1, 2-16:1), ER membrane | palmitoleoyl-CoA(4-) + 1-acyl-sn-glycerol 3-phosphate (16:1) => CoA + phosphatidate (1-16:1, 2-16:1) | endoplasmic reticulum membrane | 2.3.1.23, 2.3.1.51 | ALE1 | -
PA phosphatase (1-16:1, 2-16:1), ER membrane | H2O + phosphatidate (1-16:1, 2-16:1) => phosphate + diglyceride (1-16:1, 2-16:1) | endoplasmic reticulum membrane | 3.1.3.4 | PAH1 | -
1-acyl-sn-glycerol-3-phosphate acyltransferase (1-16:1, 2-18:1), ER membrane (arm) | oleoyl-CoA + 1-acyl-sn-glycerol 3-phosphate (16:1) => pmet_r_2335 | endoplasmic reticulum membrane | - | SLC1 or ALE1 | -
1-acyl-sn-glycerol-3-phosphate acyltransferase (1-16:1, 2-18:1), ER membrane (No1) | 0.0037037 prot_A0A0A8L7D0 [cytoplasm] + pmet_r_2335 [endoplasmic reticulum membrane] => CoA [endoplasmic reticulum membrane] + phosphatidate (1-16:1, 2-18:1) [endoplasmic reticulum membrane] | several | - | SLC1 | -
PA phosphatase (1-16:1, 2-18:1), ER membrane | H2O + phosphatidate (1-16:1, 2-18:1) => phosphate + diglyceride (1-16:1, 2-18:1) | endoplasmic reticulum membrane | 3.1.3.4 | PAH1 | -
1-acyl-sn-glycerol-3-phosphate acyltransferase (1-16:1, 2-18:1), ER membrane (No2) | 0.0037037 prot_A0A0A8LDD9 [cytoplasm] + pmet_r_2335 [endoplasmic reticulum membrane] => CoA [endoplasmic reticulum membrane] + phosphatidate (1-16:1, 2-18:1) [endoplasmic reticulum membrane] | several | - | ALE1 | -
glycerol-3-phosphate acyltransferase (18:0), ER membrane | stearoyl-CoA + glycerol 3-phosphate => CoA + 1-acyl-sn-glycerol 3-phosphate (18:0) | endoplasmic reticulum membrane | 2.3.1.15, 2.3.1.42 | GPT2 | -
1-acyl-sn-glycerol-3-phosphate acyltransferase (1-18:0, 2-16:1), ER membrane | palmitoleoyl-CoA(4-) + 1-acyl-sn-glycerol 3-phosphate (18:0) => CoA + phosphatidate (1-18:0, 2-16:1) | endoplasmic reticulum membrane | 2.3.1.23, 2.3.1.51 | ALE1 | -
PA phosphatase (1-18:0, 2-16:1), ER membrane | H2O + phosphatidate (1-18:0, 2-16:1) => phosphate + diglyceride (1-18:0, 2-16:1) | endoplasmic reticulum membrane | 3.1.3.4 | PAH1 | -
1-acyl-sn-glycerol-3-phosphate acyltransferase (1-18:0, 2-18:1), ER membrane (arm) | oleoyl-CoA + 1-acyl-sn-glycerol 3-phosphate (18:0) => pmet_r_2337 | endoplasmic reticulum membrane | - | SLC1 or ALE1 | -
1-acyl-sn-glycerol-3-phosphate acyltransferase (1-18:0, 2-18:1), ER membrane (No1) | 0.0037037 prot_A0A0A8L7D0 [cytoplasm] + pmet_r_2337 [endoplasmic reticulum membrane] => CoA [endoplasmic reticulum membrane] + phosphatidate (1-18:0, 2-18:1) [endoplasmic reticulum membrane] | several | - | SLC1 | -
PA phosphatase (1-18:0, 2-18:1), ER membrane | H2O + phosphatidate (1-18:0, 2-18:1) => phosphate + diglyceride (1-18:0, 2-18:1) | endoplasmic reticulum membrane | 3.1.3.4 | PAH1 | -
1-acyl-sn-glycerol-3-phosphate acyltransferase (1-18:0, 2-18:1), ER membrane (No2) | 0.0037037 prot_A0A0A8LDD9 [cytoplasm] + pmet_r_2337 [endoplasmic reticulum membrane] => CoA [endoplasmic reticulum membrane] + phosphatidate (1-18:0, 2-18:1) [endoplasmic reticulum membrane] | several | - | ALE1 | -
glycerol-3-phosphate acyltransferase (18:1), ER membrane | oleoyl-CoA + glycerol 3-phosphate => CoA + 1-acyl-sn-glycerol 3-phosphate (18:1) | endoplasmic reticulum membrane | 2.3.1.15, 2.3.1.42 | GPT2 | -
1-acyl-sn-glycerol-3-phosphate acyltransferase (1-18:1, 2-16:1), ER membrane | palmitoleoyl-CoA(4-) + 1-acyl-sn-glycerol 3-phosphate (18:1) => CoA + phosphatidate (1-18:1, 2-16:1) | endoplasmic reticulum membrane | 2.3.1.23, 2.3.1.51 | ALE1 | -
PA phosphatase (1-18:1, 2-16:1), ER membrane | H2O + phosphatidate (1-18:1, 2-16:1) => phosphate + diglyceride (1-18:1, 2-16:1) | endoplasmic reticulum membrane | 3.1.3.4 | PAH1 | -
1-acyl-sn-glycerol-3-phosphate acyltransferase (1-18:1, 2-18:1), ER membrane (arm) | oleoyl-CoA + 1-acyl-sn-glycerol 3-phosphate (18:1) => pmet_r_2339 | endoplasmic reticulum membrane | - | SLC1 or ALE1 | -
1-acyl-sn-glycerol-3-phosphate acyltransferase (1-18:1, 2-18:1), ER membrane (No1) | 0.0037037 prot_A0A0A8L7D0 [cytoplasm] + pmet_r_2339 [endoplasmic reticulum membrane] => CoA [endoplasmic reticulum membrane] + phosphatidate (1-18:1, 2-18:1) [endoplasmic reticulum membrane] | several | - | SLC1 | -
PA phosphatase (1-18:1, 2-18:1), ER membrane | H2O + phosphatidate (1-18:1, 2-18:1) => phosphate + diglyceride (1-18:1, 2-18:1) | endoplasmic reticulum membrane | 3.1.3.4 | PAH1 | -
1-acyl-sn-glycerol-3-phosphate acyltransferase (1-18:1, 2-18:1), ER membrane (No2) | 0.0037037 prot_A0A0A8LDD9 [cytoplasm] + pmet_r_2339 [endoplasmic reticulum membrane] => CoA [endoplasmic reticulum membrane] + phosphatidate (1-18:1, 2-18:1) [endoplasmic reticulum membrane] | several | - | ALE1 | -
dihydroxyacetone phosphate acyltransferase (16:0), ER membrane | palmitoyl-CoA + dihydroxyacetone phosphate => CoA + acylglycerone phosphate (16:0) | endoplasmic reticulum membrane | 2.3.1.15, 2.3.1.42 | SCT1 or GPT2 | -
dihydroxyacetone phosphate acyltransferase (16:1), ER membrane | palmitoleoyl-CoA(4-) + dihydroxyacetone phosphate => CoA + acylglycerone phosphate (16:1) | endoplasmic reticulum membrane | 2.3.1.15, 2.3.1.42 | SCT1 or GPT2 | -
dihydroxyacetone phosphate acyltransferase (18:0), ER membrane | stearoyl-CoA + dihydroxyacetone phosphate => CoA + acylglycerone phosphate (18:0) | endoplasmic reticulum membrane | 2.3.1.15, 2.3.1.42 | GPT2 | -
dihydroxyacetone phosphate acyltransferase (18:1), ER membrane | oleoyl-CoA + dihydroxyacetone phosphate => CoA + acylglycerone phosphate (18:1) | endoplasmic reticulum membrane | 2.3.1.15, 2.3.1.42 | GPT2 | -
glycerol-3-phosphate acyltransferase (16:0), lipid particle | glycerol 3-phosphate + palmitoyl-CoA => CoA + 1-acyl-sn-glycerol 3-phosphate (16:0) | lipid particle | 2.3.1.15, 2.3.1.42 | GPT2 | -
1-acyl-sn-glycerol-3-phosphate acyltransferase (1-16:0, 2-18:1), lipid particle (arm) | oleoyl-CoA + 1-acyl-sn-glycerol 3-phosphate (16:0) => pmet_r_2340 | lipid particle | - | SLC1 or TGL4 or TGL5 | -
1-acyl-sn-glycerol-3-phosphate acyltransferase (1-16:0, 2-18:1), lipid particle (No1) | 0.0037037 prot_A0A0A8L7D0 [cytoplasm] + pmet_r_2340 [lipid particle] => CoA [lipid particle] + phosphatidate (1-16:0, 2-18:1) [lipid particle] | several | - | SLC1 | -
1-acyl-sn-glycerol-3-phosphate acyltransferase (1-16:0, 2-18:1), lipid particle (No2) | pmet_r_2340 [lipid particle] + 0.00015579 prot_A0A0A8KYY9 [cytoplasm] => CoA [lipid particle] + phosphatidate (1-16:0, 2-18:1) [lipid particle] | several | - | TGL4 | -
glycerol-3-phosphate acyltransferase (16:1), lipid particle | glycerol 3-phosphate + palmitoleoyl-CoA(4-) => CoA + 1-acyl-sn-glycerol 3-phosphate (16:1) | lipid particle | 2.3.1.15, 2.3.1.42 | GPT2 | -
1-acyl-sn-glycerol-3-phosphate acyltransferase (1-16:1, 2-18:1), lipid particle (arm) | oleoyl-CoA + 1-acyl-sn-glycerol 3-phosphate (16:1) => pmet_r_2341 | lipid particle | - | SLC1 or TGL4 or TGL5 | -
1-acyl-sn-glycerol-3-phosphate acyltransferase (1-16:1, 2-18:1), lipid particle (No1) | 0.0037037 prot_A0A0A8L7D0 [cytoplasm] + pmet_r_2341 [lipid particle] => CoA [lipid particle] + phosphatidate (1-16:1, 2-18:1) [lipid particle] | several | - | SLC1 | -
1-acyl-sn-glycerol-3-phosphate acyltransferase (1-16:1, 2-18:1), lipid particle (No2) | 0.00015579 prot_A0A0A8KYY9 [cytoplasm] + pmet_r_2341 [lipid particle] => CoA [lipid particle] + phosphatidate (1-16:1, 2-18:1) [lipid particle] | several | - | TGL4 | -
glycerol-3-phosphate acyltransferase (18:0), lipid particle | glycerol 3-phosphate + stearoyl-CoA => CoA + 1-acyl-sn-glycerol 3-phosphate (18:0) | lipid particle | 2.3.1.15, 2.3.1.42 | GPT2 | -
1-acyl-sn-glycerol-3-phosphate acyltransferase (1-18:0, 2-18:1), lipid particle (arm) | oleoyl-CoA + 1-acyl-sn-glycerol 3-phosphate (18:0) => pmet_r_2342 | lipid particle | - | SLC1 or TGL4 or TGL5 | -
1-acyl-sn-glycerol-3-phosphate acyltransferase (1-18:0, 2-18:1), lipid particle (No1) | 0.0037037 prot_A0A0A8L7D0 [cytoplasm] + pmet_r_2342 [lipid particle] => CoA [lipid particle] + phosphatidate (1-18:0, 2-18:1) [lipid particle] | several | - | SLC1 | -
1-acyl-sn-glycerol-3-phosphate acyltransferase (1-18:0, 2-18:1), lipid particle (No2) | 0.00015579 prot_A0A0A8KYY9 [cytoplasm] + pmet_r_2342 [lipid particle] => CoA [lipid particle] + phosphatidate (1-18:0, 2-18:1) [lipid particle] | several | - | TGL4 | -
glycerol-3-phosphate acyltransferase (18:1), lipid particle | glycerol 3-phosphate + oleoyl-CoA => CoA + 1-acyl-sn-glycerol 3-phosphate (18:1) | lipid particle | 2.3.1.15, 2.3.1.42 | GPT2 | -
1-acyl-sn-glycerol-3-phosphate acyltransferase (1-18:1, 2-18:1), lipid particle (arm) | oleoyl-CoA + 1-acyl-sn-glycerol 3-phosphate (18:1) => pmet_r_2343 | lipid particle | - | SLC1 or TGL4 or TGL5 | -
1-acyl-sn-glycerol-3-phosphate acyltransferase (1-18:1, 2-18:1), lipid particle (No1) | 0.0037037 prot_A0A0A8L7D0 [cytoplasm] + pmet_r_2343 [lipid particle] => CoA [lipid particle] + phosphatidate (1-18:1, 2-18:1) [lipid particle] | several | - | SLC1 | -
1-acyl-sn-glycerol-3-phosphate acyltransferase (1-18:1, 2-18:1), lipid particle (No2) | 0.00015579 prot_A0A0A8KYY9 [cytoplasm] + pmet_r_2343 [lipid particle] => CoA [lipid particle] + phosphatidate (1-18:1, 2-18:1) [lipid particle] | several | - | TGL4 | -
dihydroxyacetone phosphate acyltransferase (16:0), lipid particle | dihydroxyacetone phosphate + palmitoyl-CoA => CoA + acylglycerone phosphate (16:0) | lipid particle | 2.3.1.15, 2.3.1.42 | GPT2 | -
dihydroxyacetone phosphate acyltransferase (16:1), lipid particle | dihydroxyacetone phosphate + palmitoleoyl-CoA(4-) => CoA + acylglycerone phosphate (16:1) | lipid particle | 2.3.1.15, 2.3.1.42 | GPT2 | -
dihydroxyacetone phosphate acyltransferase (18:0), lipid particle | dihydroxyacetone phosphate + stearoyl-CoA => CoA + acylglycerone phosphate (18:0) | lipid particle | 2.3.1.15, 2.3.1.42 | GPT2 | -
dihydroxyacetone phosphate acyltransferase (18:1), lipid particle | dihydroxyacetone phosphate + oleoyl-CoA => CoA + acylglycerone phosphate (18:1) | lipid particle | 2.3.1.15, 2.3.1.42 | GPT2 | -
DGPP phosphatase (1-16:0, 2-16:1), vacuolar membrane | H2O + 1,2-diacylglycerol 3-diphosphate (1-16:0, 2-16:1) => phosphatidate (1-16:0, 2-16:1) + phosphate + H+ | vacuolar membrane | 3.1.3.4, 3.1.3.81 | DPP1 | -
PA phosphatase (1-16:0, 2-16:1), vacuolar membrane | phosphatidate (1-16:0, 2-16:1) + H2O => phosphate + diglyceride (1-16:0, 2-16:1) | vacuolar membrane | 3.1.3.4, 3.1.3.81 | DPP1 | -
DGPP phosphatase (1-16:1, 2-16:1), vacuolar membrane | H2O + 1,2-diacylglycerol 3-diphosphate (1-16:1, 2-16:1) => phosphate + phosphatidate (1-16:1, 2-16:1) + H+ | vacuolar membrane | 3.1.3.4, 3.1.3.81 | DPP1 | -
PA phosphatase (1-16:1, 2-16:1), vacuolar membrane | H2O + phosphatidate (1-16:1, 2-16:1) => phosphate + diglyceride (1-16:1, 2-16:1) | vacuolar membrane | 3.1.3.4, 3.1.3.81 | DPP1 | -
DGPP phosphatase (1-18:0, 2-16:1), vacuolar membrane | H2O + 1,2-diacylglycerol 3-diphosphate (1-18:0, 2-16:1) => phosphate + phosphatidate (1-18:0, 2-16:1) + H+ | vacuolar membrane | 3.1.3.4, 3.1.3.81 | DPP1 | -
PA phosphatase (1-18:0, 2-16:1), vacuolar membrane | H2O + phosphatidate (1-18:0, 2-16:1) => phosphate + diglyceride (1-18:0, 2-16:1) | vacuolar membrane | 3.1.3.4, 3.1.3.81 | DPP1 | -
DGPP phosphatase (1-18:1, 2-16:1), vacuolar membrane | H2O + 1,2-diacylglycerol 3-diphosphate (1-18:1, 2-16:1) => phosphate + phosphatidate (1-18:1, 2-16:1) + H+ | vacuolar membrane | 3.1.3.4, 3.1.3.81 | DPP1 | -
PA phosphatase (1-18:1, 2-16:1), vacuolar membrane | H2O + phosphatidate (1-18:1, 2-16:1) => phosphate + diglyceride (1-18:1, 2-16:1) | vacuolar membrane | 3.1.3.4, 3.1.3.81 | DPP1 | -
DGPP phosphatase (1-16:0, 2-18:1), vacuolar membrane | H2O + 1,2-diacylglycerol 3-diphosphate (1-16:0, 2-18:1) => phosphate + phosphatidate (1-16:0, 2-18:1) + H+ | vacuolar membrane | 3.1.3.4, 3.1.3.81 | DPP1 | -
PA phosphatase (1-16:0, 2-18:1), vacuolar membrane | H2O + phosphatidate (1-16:0, 2-18:1) => phosphate + diglyceride (1-16:0, 2-18:1) | vacuolar membrane | 3.1.3.4, 3.1.3.81 | DPP1 | -
DGPP phosphatase (1-16:1, 2-18:1), vacuolar membrane | H2O + 1,2-diacylglycerol 3-diphosphate (1-16:1, 2-18:1) => phosphate + phosphatidate (1-16:1, 2-18:1) + H+ | vacuolar membrane | 3.1.3.4, 3.1.3.81 | DPP1 | -
PA phosphatase (1-16:1, 2-18:1), vacuolar membrane | H2O + phosphatidate (1-16:1, 2-18:1) => phosphate + diglyceride (1-16:1, 2-18:1) | vacuolar membrane | 3.1.3.4, 3.1.3.81 | DPP1 | -
DGPP phosphatase (1-18:0, 2-18:1), vacuolar membrane | H2O + 1,2-diacylglycerol 3-diphosphate (1-18:0, 2-18:1) => phosphate + phosphatidate (1-18:0, 2-18:1) + H+ | vacuolar membrane | 3.1.3.4, 3.1.3.81 | DPP1 | -
PA phosphatase (1-18:0, 2-18:1), vacuolar membrane | H2O + phosphatidate (1-18:0, 2-18:1) => phosphate + diglyceride (1-18:0, 2-18:1) | vacuolar membrane | 3.1.3.4, 3.1.3.81 | DPP1 | -
DGPP phosphatase (1-18:1, 2-18:1), vacuolar membrane | H2O + 1,2-diacylglycerol 3-diphosphate (1-18:1, 2-18:1) => phosphate + phosphatidate (1-18:1, 2-18:1) + H+ | vacuolar membrane | 3.1.3.4, 3.1.3.81 | DPP1 | -
PA phosphatase (1-18:1, 2-18:1), vacuolar membrane | H2O + phosphatidate (1-18:1, 2-18:1) => phosphate + diglyceride (1-18:1, 2-18:1) | vacuolar membrane | 3.1.3.4, 3.1.3.81 | DPP1 | -
lysoPA phosphatase (16:0), vacuolar membrane | H2O + 1-acyl-sn-glycerol 3-phosphate (16:0) => phosphate + 1-monoglyceride (16:0) | vacuolar membrane | 3.1.3.4, 3.1.3.81 | DPP1 | -
lysoPA phosphatase (16:1), vacuolar membrane | H2O + 1-acyl-sn-glycerol 3-phosphate (16:1) => phosphate + 1-monoglyceride (16:1) | vacuolar membrane | 3.1.3.4, 3.1.3.81 | DPP1 | -
lysoPA phosphatase (18:0), vacuolar membrane | H2O + 1-acyl-sn-glycerol 3-phosphate (18:0) => phosphate + 1-monoglyceride (18:0) | vacuolar membrane | 3.1.3.4, 3.1.3.81 | DPP1 | -
lysoPA phosphatase (18:1), vacuolar membrane | H2O + 1-acyl-sn-glycerol 3-phosphate (18:1) => phosphate + 1-monoglyceride (18:1) | vacuolar membrane | 3.1.3.4, 3.1.3.81 | DPP1 | -
TAG lipase (1-16:0, 2-16:1, 3-16:0), lipid particle (arm) | triglyceride (1-16:0, 2-16:1, 3-16:0) + H2O => pmet_r_3264 | lipid particle | - | LDH1 or TGL4 or TGL3 or TGL5 or ATG15 | -
TAG lipase (1-16:0, 2-16:1, 3-16:0), lipid particle (No1) | pmet_r_3264 [lipid particle] + 0.00015579 prot_A0A0A8LAC7 [cytoplasm] => H+ [lipid particle] + palmitate [lipid particle] + diglyceride (1-16:0, 2-16:1) [lipid particle] | several | - | LDH1 | -
DAG lipase (1-16:0, 2-16:1), lipid particle | diglyceride (1-16:0, 2-16:1) + H2O => H+ + palmitoleate + 1-monoglyceride (16:0) | lipid particle | 3.1.1.3 | TGL3 | -
MAG lipase (1-16:0), lipid particle | H2O + 1-monoglyceride (16:0) => H+ + palmitate + glycerol | lipid particle | 3.1.1.23 | YJU3 | -
TAG lipase (1-16:0, 2-16:1, 3-16:0), lipid particle (No2) | 0.00015579 prot_A0A0A8KYY9 [cytoplasm] + pmet_r_3264 [lipid particle] => H+ [lipid particle] + palmitate [lipid particle] + diglyceride (1-16:0, 2-16:1) [lipid particle] | several | - | TGL4 | -
TAG lipase (1-16:0, 2-16:1, 3-16:0), lipid particle (No3) | pmet_r_3264 [lipid particle] + 0.00015579 prot_A0A0A8KZ20 [cytoplasm] => H+ [lipid particle] + palmitate [lipid particle] + diglyceride (1-16:0, 2-16:1) [lipid particle] | several | - | TGL3 | -
TAG lipase (1-16:0, 2-16:1, 3-16:0), lipid particle (No4) | pmet_r_3264 [lipid particle] + 0.00015579 prot_A0A0A8L222 [cytoplasm] => H+ [lipid particle] + palmitate [lipid particle] + diglyceride (1-16:0, 2-16:1) [lipid particle] | several | - | ATG15 | -
TAG lipase (1-16:0, 2-16:1, 3-16:1), lipid particle (arm) | triglyceride (1-16:0, 2-16:1, 3-16:1) + H2O => pmet_r_3265 | lipid particle | - | LDH1 or TGL4 or TGL3 or TGL5 | -
TAG lipase (1-16:0, 2-16:1, 3-16:1), lipid particle (No1) | 0.00015579 prot_A0A0A8LAC7 [cytoplasm] + pmet_r_3265 [lipid particle] => H+ [lipid particle] + palmitoleate [lipid particle] + diglyceride (1-16:0, 2-16:1) [lipid particle] | several | - | LDH1 | -
TAG lipase (1-16:0, 2-16:1, 3-16:1), lipid particle (No2) | 0.00015579 prot_A0A0A8KYY9 [cytoplasm] + pmet_r_3265 [lipid particle] => H+ [lipid particle] + palmitoleate [lipid particle] + diglyceride (1-16:0, 2-16:1) [lipid particle] | several | - | TGL4 | -
TAG lipase (1-16:0, 2-16:1, 3-16:1), lipid particle (No3) | 0.00015579 prot_A0A0A8KZ20 [cytoplasm] + pmet_r_3265 [lipid particle] => H+ [lipid particle] + palmitoleate [lipid particle] + diglyceride (1-16:0, 2-16:1) [lipid particle] | several | - | TGL3 | -
TAG lipase (1-16:0, 2-16:1, 3-18:0), lipid particle (arm) | triglyceride (1-16:0, 2-16:1, 3-18:0) + H2O => pmet_r_3266 | lipid particle | - | LDH1 or TGL4 or TGL3 or TGL5 | -
TAG lipase (1-16:0, 2-16:1, 3-18:0), lipid particle (No1) | 0.00015579 prot_A0A0A8LAC7 [cytoplasm] + pmet_r_3266 [lipid particle] => H+ [lipid particle] + stearate [lipid particle] + diglyceride (1-16:0, 2-16:1) [lipid particle] | several | - | LDH1 | -
TAG lipase (1-16:0, 2-16:1, 3-18:0), lipid particle (No2) | 0.00015579 prot_A0A0A8KYY9 [cytoplasm] + pmet_r_3266 [lipid particle] => H+ [lipid particle] + stearate [lipid particle] + diglyceride (1-16:0, 2-16:1) [lipid particle] | several | - | TGL4 | -
TAG lipase (1-16:0, 2-16:1, 3-18:0), lipid particle (No3) | 0.00015579 prot_A0A0A8KZ20 [cytoplasm] + pmet_r_3266 [lipid particle] => H+ [lipid particle] + stearate [lipid particle] + diglyceride (1-16:0, 2-16:1) [lipid particle] | several | - | TGL3 | -
TAG lipase (1-16:0, 2-16:1, 3-18:1), lipid particle (arm) | triglyceride (1-16:0, 2-16:1, 3-18:1) + H2O => pmet_r_3267 | lipid particle | - | LDH1 or TGL4 or TGL3 or TGL5 | -
TAG lipase (1-16:0, 2-16:1, 3-18:1), lipid particle (No1) | 0.00015579 prot_A0A0A8LAC7 [cytoplasm] + pmet_r_3267 [lipid particle] => H+ [lipid particle] + oleate [lipid particle] + diglyceride (1-16:0, 2-16:1) [lipid particle] | several | - | LDH1 | -
TAG lipase (1-16:0, 2-16:1, 3-18:1), lipid particle (No2) | 0.00015579 prot_A0A0A8KYY9 [cytoplasm] + pmet_r_3267 [lipid particle] => H+ [lipid particle] + oleate [lipid particle] + diglyceride (1-16:0, 2-16:1) [lipid particle] | several | - | TGL4 | -
TAG lipase (1-16:0, 2-16:1, 3-18:1), lipid particle (No3) | 0.00015579 prot_A0A0A8KZ20 [cytoplasm] + pmet_r_3267 [lipid particle] => H+ [lipid particle] + oleate [lipid particle] + diglyceride (1-16:0, 2-16:1) [lipid particle] | several | - | TGL3 | -
TAG lipase (1-16:1, 2-16:1, 3-16:0), lipid particle (arm) | triglyceride (1-16:1, 2-16:1, 3-16:0) + H2O => pmet_r_3268 | lipid particle | - | LDH1 or TGL4 or TGL3 or TGL5 | -